One subsystem of AGORA 1.03 Bifidobacterium bifidum S17, a genome-scale metabolic model of Bifidobacterium bifidum S17: 26 reactions and 20 genes.

- Water + Salicin 6-phosphate => 2-(Hydroxymethyl)phenol + D-Glucose 6-phosphate in the cytosol. 6-phospho-beta-glucosidase (EC 3.2.1.86), encoded by 883062.8.peg.1735.
- D-Glucose 6-phosphate <=> beta-D-glucose 6-phosphate in the cytosol. alpha-D-Glucose 6-phosphate ketol-isomerase (EC 5.1.3.15, 5.3.1.9), encoded by 883062.8.peg.375.
- beta-D-glucose 6-phosphate <=> D-Fructose 6-phosphate in the cytosol. beta-D-Glucose 6-phosphate ketol-isomerase (EC 5.3.1.9), encoded by 883062.8.peg.375.
- ATP + D-Fructose 6-phosphate => ADP + D-Fructose 1,6-bisphosphate + proton in the cytosol. Phosphofructokinase (EC 2.7.1.11), no gene assigned.
- D-Fructose 1,6-bisphosphate <=> Dihydroxyacetone phosphate + Glyceraldehyde 3-phosphate in the cytosol. Fructose-Bisphosphate Aldolase (EC 4.1.2.13), encoded by 883062.8.peg.184.
- Dihydroxyacetone phosphate <=> Glyceraldehyde 3-phosphate in the cytosol. Triose-Phosphate Isomerase (EC 5.3.1.1), encoded by 883062.8.peg.1024.
- Glyceraldehyde 3-phosphate + Nicotinamide adenine dinucleotide + hydrogenphosphate <=> 3-Phospho-D-glyceroyl phosphate + proton + Nicotinamide adenine dinucleotide - reduced in the cytosol. Glyceraldehyde-3-Phosphate Dehydrogenase (EC 1.2.1.12, 1.2.1.59), encoded by 883062.8.peg.643.
- 3-Phospho-D-glyceroyl phosphate + Water => 3-Phospho-D-glycerate + proton + hydrogenphosphate in the cytosol. Acylphosphatase (EC 3.6.1.7), encoded by 883062.8.peg.312.
- 3-Phospho-D-glycerate + ATP <=> 3-Phospho-D-glyceroyl phosphate + ADP in the cytosol. Phosphoglycerate Kinase (EC 2.7.2.3), encoded by 883062.8.peg.1025.
- D-Glycerate 2-phosphate <=> 3-Phospho-D-glycerate in the cytosol. Phosphoglycerate Mutase (EC 5.4.2.1, 5.4.2.11, 5.4.2.12), encoded by 883062.8.peg.1505.
- D-Glucose 6-phosphate <=> D-Fructose 6-phosphate in the cytosol. Glucose-6-Phosphate Isomerase (EC 5.3.1.9), encoded by 883062.8.peg.375.
- D-Glucose 1-phosphate <=> D-Glucose 6-phosphate in the cytosol. Phosphoglucomutase (EC 5.4.2.2, 5.4.2.5, 5.4.2.8), encoded by 883062.8.peg.1529 or 883062.8.peg.799.
- Water + Salicin 6-phosphate => 2-(Hydroxymethyl)phenol + beta-D-glucose 6-phosphate in the cytosol. Salicin 6 phosphate glucohydrolase, encoded by 883062.8.peg.1735.
- Arbutin 6-phosphate + Water => D-Glucose 6-phosphate + Hydroquinone in the cytosol. Arbutin 6-phosphate glucohydrolase (EC 3.2.1.86), encoded by 883062.8.peg.1735.
- Arbutin 6-phosphate + Water => beta-D-glucose 6-phosphate + Hydroquinone in the cytosol. Arbutin 6-phosphate glucohydrolase, encoded by 883062.8.peg.1735.
- ethanol + Nicotinamide adenine dinucleotide <=> acetaldehyde + proton + Nicotinamide adenine dinucleotide - reduced in the cytosol. alcohol dehydrogenase (ethanol) (EC 1.1.1.1, 1.1.1.71), encoded by 883062.8.peg.1579.
- acetaldehyde + Water + Nicotinamide adenine dinucleotide => acetate + 2 proton + Nicotinamide adenine dinucleotide - reduced in the cytosol. Aldehyde Dehydrogenase (Acetaldehyde, NAD) (EC 1.2.1.3, 1.2.1.5), encoded by 883062.8.peg.1388.
- D-Glyceraldehyde + Water + Nicotinamide adenine dinucleotide => D-glycerate + 2 proton + Nicotinamide adenine dinucleotide - reduced in the cytosol. aldehyde dehydrogenase D glyceraldehyde NAD, encoded by 883062.8.peg.1388.
- 6-Phospho-beta-D-glucosyl-(1,4)-D-glucose + Water => D-Glucose 6-phosphate + D-glucose in the cytosol. 6-phospho-beta-glucosidase, encoded by 883062.8.peg.1735.
- D-glucose + triphosphate(5-) => D-Glucose 6-phosphate + proton + Diphosphate in the cytosol. Polyphosphate glucokinase (EC 2.7.1.63), encoded by 883062.8.peg.738.
- ATP + D-glucose => ADP + D-Glucose 6-phosphate + proton in the cytosol. Hexokinase (D-Glucose:ATP) (EC 2.7.1.1, 2.7.1.2), no gene assigned.
- D-Glycerate 2-phosphate <=> Water + Phosphoenolpyruvate in the cytosol. Enolase (EC 4.2.1.11), encoded by 883062.8.peg.779.
- ADP + proton + Phosphoenolpyruvate => ATP + pyruvate in the cytosol. Pyruvate Kinase (EC 2.7.1.40), encoded by 883062.8.peg.816.
- (S)-lactate + Nicotinamide adenine dinucleotide <=> proton + Nicotinamide adenine dinucleotide - reduced + pyruvate in the cytosol. L-Lactate Dehydrogenase (EC 1.1.1.27), encoded by 883062.8.peg.1022 or 883062.8.peg.588.
- ATP + D-Glucose 1-phosphate + proton => ADP alpha-D-glucoside(2-) + Diphosphate in the cytosol. glucose-1-phosphate adenylyltransferase (EC 2.7.7.27), encoded by 883062.8.peg.887.
- dihydrolipoamide + Nicotinamide adenine dinucleotide => proton + lipoamide + Nicotinamide adenine dinucleotide - reduced in the cytosol. pyruvate dehydrogenase (dihydrolipoamide dehydrogenase), encoded by 883062.8.peg.758 or 883062.8.peg.1530.

Subsystem: Glycolysis/gluconeogenesis